One subsystem of 51123.0 (lanl/friendlyNets), a genome-scale metabolic model of [Eubacterium] saphenum: 7 reactions and 13 genes.
The model file names no subsystems; reactions are grouped by the subsystem or pathway that their identifiers have in BiGG, VMH, KEGG or MetaCyc, so a group may be only a fragment of its pathway.

- D-Tagatose 6-phosphate + ATP -> D-Tagatose 1,6-biphosphate + ADP + H+ in the cytosol. ATP:D-tagatose-6-phosphate 1-phosphotransferase (EC 2.7.1.11, 2.7.1.144, 2.7.1.56), encoded by MCI7760441.1 or MCI7759009.1 or MCI7759377.1.
- UDP-glucose <-> UDP-galactose in the cytosol. UDPglucose 4-epimerase (EC 5.1.3.2), encoded by MCI7760239.1 or MCI7758818.1 or MCI7760046.1.
- UDP-glucose + D-Galactose 1-phosphate <-> UDP-galactose + Glucose-1-phosphate in the cytosol. UDPglucose:alpha-D-galactose-1-phosphate uridylyltransferase (EC 2.7.7.12), encoded by MCI7758819.1.
- Dulcose + Protein N-pros-phosphohistidine <-> Protein histidine + Galactitol 1-phosphate in the cytosol. Protein-N(pai)-phosphohistidine:sugar N(pai)-phosphotransferase (EC 2.7.1.69), encoded by MCI7759368.1 or MCI7758988.1 or MCI7759368.1 or MCI7758988.1 or MCI7759368.1 or MCI7758988.1.
- Melitose + H2O -> Melibiose + D-Fructose in the cytosol. Raffinose fructohydrolase (EC 3.2.1.26), encoded by MCI7760387.1 or MCI7760388.1.
- ATP + Galactose -> ADP + H+ + D-Galactose 1-phosphate in the cytosol. ATP:D-galactose 1-phosphotransferase (EC 2.7.1.6), encoded by MCI7758954.1 or MCI7760047.1.
- D-Galactose 1-phosphate + UTP -> PPi + UDP-galactose in the cytosol. UTP:alpha-D-galactose-1-phosphate uridylyltransferase (EC 2.7.7.10), encoded by MCI7758819.1.

Subsystem: Galactose metabolism